Multi-compartment Sulcia-Zinderia-Clastoptera model (na423/symbiosis_Warburg): Unassigned
Organism: an organism or community that the file does not name
3 reactions.

1. CLA_CAT, EC 1.11.1.6
   2 Hydrogen peroxide <=> 2 H2O + O2  (clastoptera)

2. CLA_HCO3E, EC 4.2.1.1
   CO2 + H2O <=> H+ + Bicarbonate  (clastoptera)

3. ATP maintenance requirement, EC 3.6.1.15, 3.6.1.3, 3.6.1.5
   ATP + H2O => ADP + H+ + Phosphate  (clastoptera)